# Cardiolipin Biosynthesis CL(i-14:0/i-13:0/i-22:0/i-14:0) (SMP0062264, PW063216)

Organism: Homo sapiens
Category: Disease

## Summary
Cardiolipin (CL) is an important component of the inner mitochondrial membrane where it constitutes about 20% of the total lipid composition. It is essential for the optimal function of numerous enzymes that are involved in mitochondrial energy metabolism. (Wikipedia) Cardiolipin biosynthesis occurs mainly in the mitochondria, but there also exists an alternative synthesis route for CDP-diacylglycerol that takes place in the endoplasmic reticulum. This second route may supplement this pathway. All membrane-localized enzymes are coloured dark green in the image. First, dihydroxyacetone phosphate (or glycerone phosphate) from glycolysis is used by the cytosolic enzyme glycerol-3-phosphate dehydrogenase [NAD(+)] to synthesize sn-glycerol 3-phosphate. Second, the mitochondrial outer membrane enzyme glycerol-3-phosphate acyltransferase esterifies an acyl-group to the sn-1 position of sn-glycerol 3-phosphate to form 1-acyl-sn-glycerol 3-phosphate (lysophosphatidic acid or LPA). Third, the enzyme 1-acyl-sn-glycerol-3-phosphate acyltransferase converts LPA into phosphatidic acid (PA or 1,2-diacyl-sn-glycerol 3-phosphate) by esterifying an acyl-group to the sn-2 position of the glycerol backbone. PA is then transferred to the inner mitochondrial membrane to continue cardiolipin synthesis. Fourth, magnesium-dependent phosphatidate cytidylyltransferase catalyzes the conversion of PA into CDP-diacylglycerol. Fifth, CDP-diacylglycerol--glycerol-3-phosphate 3-phosphatidyltransferase synthesizes phosphatidylglycerophosphate (PGP). Sixth, phosphatidylglycerophosphatase and protein-tyrosine phosphatase dephosphorylates PGP to form phosphatidylglycerol (PG). Last, cardiolipin synthase catalyzes the synthesis of cardiolipin by transferring a phosphatidyl group from a second CDP-diacylglycerol to PG. It requires a divalent metal cation cofactor. Newly synthesized cardiolipins undergo remodeling, a process carried out by the enzyme tafazzin. A mutated tafazzin gene disrupts this post-synthetic remodeling and causes Barth syndrome (BTHS), an X-linked human disease (PMID: 16973164). BTHS patients seem to lack acyl specificity and consequently, many potential cardiolipin species can exist (PMID: 16226238).

## Proteins
Phosphatidate cytidylyltransferase 2 (CDS2, O95674); Cardiolipin synthase (CRLS1, Q9UJA2); CDP-diacylglycerol--glycerol-3-phosphate 3-phosphatidyltransferase, mitochondrial (PGS1, Q32NB8); Glycerol-3-phosphate acyltransferase 1, mitochondrial (GPAM, Q9HCL2); Glycerol-3-phosphate dehydrogenase [NAD(+)], cytoplasmic (GPD1, P21695); Phosphatidylglycerophosphatase and protein-tyrosine phosphatase 1 (PTPMT1, Q8WUK0); 1-acyl-sn-glycerol-3-phosphate acyltransferase epsilon (AGPAT5, Q9NUQ2)

## Metabolites
CDP-DG(i-14:0/i-13:0); CDP-DG(i-22:0/i-14:0); CL(i-14:0/i-13:0/i-22:0/i-14:0); Coenzyme A; Cytidine monophosphate; Cytidine triphosphate; Dihydroxyacetone phosphate; Glycerol 3-phosphate; Hydrogen Ion; Isotetradecanoyl-CoA; Isotridecanoyl-CoA; LPA(i-14:0/0:0); NAD; NADH; PA(i-14:0/i-13:0); PG(i-14:0/i-13:0); PGP(i-14:0/i-13:0); Phosphate; Pyrophosphate; Water

## Reactions and transport
1. NADH + Dihydroxyacetone phosphate + Hydrogen Ion => NAD + Glycerol 3-phosphate; enzyme: Glycerol-3-phosphate dehydrogenase [NAD(+)], cytoplasmic (GPD1)
2. Isotetradecanoyl-CoA + Glycerol 3-phosphate => Coenzyme A + LPA(i-14:0/0:0); enzyme: Glycerol-3-phosphate acyltransferase 1, mitochondrial (GPAM)
3. LPA(i-14:0/0:0) + Isotridecanoyl-CoA => PA(i-14:0/i-13:0) + Coenzyme A; enzyme: 1-acyl-sn-glycerol-3-phosphate acyltransferase epsilon (AGPAT5)
4. PA(i-14:0/i-13:0) + Cytidine triphosphate => CDP-DG(i-14:0/i-13:0) + Pyrophosphate; enzyme: Phosphatidate cytidylyltransferase 2 (CDS2); EC 2.7.7.41
5. CDP-DG(i-14:0/i-13:0) + Glycerol 3-phosphate => Cytidine monophosphate + PGP(i-14:0/i-13:0); enzyme: CDP-diacylglycerol--glycerol-3-phosphate 3-phosphatidyltransferase, mitochondrial (PGS1); EC 2.7.8.5
6. Water + PGP(i-14:0/i-13:0) => PG(i-14:0/i-13:0) + Phosphate; enzyme: Phosphatidylglycerophosphatase and protein-tyrosine phosphatase 1 (PTPMT1)
7. CDP-DG(i-22:0/i-14:0) + PG(i-14:0/i-13:0) => Cytidine monophosphate + CL(i-14:0/i-13:0/i-22:0/i-14:0); enzyme: Cardiolipin synthase (CRLS1)

## Linked pathways
Glycolysis via Dihydroxyacetone phosphate

## References
PMID 16678169, PMID 21173190, PMID 22409430, PMID 18238778, PMID 16460752, PMID 24549054, PMID 7772607, PMID 14702039, PMID 17974005